One subsystem of AGORA2 Helicobacter pylori NQ4044, a genome-scale metabolic model of Helicobacter pylori NQ4044, version 2.01: 99 reactions and 6 genes.
Reactions are grouped by the subsystem they have in other AGORA2 strains.

1. 2-methylpropionyl-ACPmalonyl-[acyl-carrier-protein] C-acyltransferase (decarboxylating), EC 2.3.1.41
   2-methylpropionyl-ACP,isobutyryl-ACP + H+ + Malonyl-[acyl-carrier protein] -> 4-methyl-3-oxo-pentanoyl-ACP + acyl carrier protein + CO2  (cytoplasm)
   Genes: AYS04_RS03760 and AYS04_RS01535

2. 4-methyl-3-oxo-pentanoyl-ACPNADP+ oxidoreductase, EC 1.1.1.100
   4-methyl-3-oxo-pentanoyl-ACP + H+ + NADPH <-> 4-methyl-3-hydroxy-pentanoyl-ACP + NADP+  (cytoplasm)
   Genes: AYS04_RS03770 or AYS04_RS02680

3. 3-methylbutanoyl-ACPmalonyl-[acyl-carrier-protein] C-acyltransferase (decarboxylating), EC 2.3.1.41
   3-methylbutanoyl-ACP,isovaleryl-ACP + H+ + Malonyl-[acyl-carrier protein] -> 5-methyl-3-oxo-hexanoyl-ACP + acyl carrier protein + CO2  (cytoplasm)
   Genes: AYS04_RS01535 and AYS04_RS03760

4. 5-methyl-3-oxo-hexanoyl-ACPNADP+ oxidoreductase, EC 1.1.1.100
   5-methyl-3-oxo-hexanoyl-ACP + H+ + NADPH <-> 5-methyl-3-hydroxy-hexanoyl-ACP + NADP+  (cytoplasm)
   Genes: AYS04_RS03770 or AYS04_RS02680

5. 5-methyl-3-hydroxy-hexanoyl-ACP hydro-lyase, EC 4.2.1.59
   5-methyl-3-hydroxy-hexanoyl-ACP -> 5-methyl-trans-hex-2-enoyl-ACP + H2O  (cytoplasm)

6. 5-methyl-trans-hex-2-enoyl-ACPNAD+ oxidoreductase (A-specific), EC 1.3.1.9
   5-methyl-trans-hex-2-enoyl-ACP + H+ + NADH -> 5-methyl-hexanoyl-ACP + NAD+  (cytoplasm)
   Genes: AYS04_RS01360

7. 5-methyl-hexanoyl-ACPmalonyl-[acyl-carrier-protein] C-acyltransferase (decarboxylating), EC 2.3.1.41
   5-methyl-hexanoyl-ACP + H+ + Malonyl-[acyl-carrier protein] -> 7-methyl-3-oxo-octanoyl-ACP + acyl carrier protein + CO2  (cytoplasm)
   Genes: AYS04_RS01535 and AYS04_RS03760

8. 7-methyl-3-oxo-octanoyl-ACPNADP+ oxidoreductase, EC 1.1.1.100
   7-methyl-3-oxo-octanoyl-ACP + H+ + NADPH <-> 7-methyl-3-hydroxy-octanoyl-ACP + NADP+  (cytoplasm)
   Genes: AYS04_RS02680 or AYS04_RS03770

9. 7-methyl-3-hydroxy-octanoyl-ACP hydro-lyase, EC 4.2.1.59
   7-methyl-3-hydroxy-octanoyl-ACP -> 7-methyl-trans-oct-2-enoyl-ACP + H2O  (cytoplasm)

10. 7-methyl-trans-oct-2-enoyl-ACPNAD+ oxidoreductase (A-specific), EC 1.3.1.9
   7-methyl-trans-oct-2-enoyl-ACP + H+ + NADH -> 7-methyl-octanoyl-ACP + NAD+  (cytoplasm)
   Genes: AYS04_RS01360

11. 7-methyl-octanoyl-ACPmalonyl-[acyl-carrier-protein] C-acyltransferase (decarboxylating), EC 2.3.1.41
   7-methyl-octanoyl-ACP + H+ + Malonyl-[acyl-carrier protein] -> 9-methyl-3-oxo-decanoyl-ACP + acyl carrier protein + CO2  (cytoplasm)
   Genes: AYS04_RS01535 and AYS04_RS03760

12. 9-methyl-3-oxo-decanoyl-ACPNADP+ oxidoreductase, EC 1.1.1.100
   9-methyl-3-oxo-decanoyl-ACP + H+ + NADPH <-> 9-methyl-3-hydroxy-decanoyl-ACP + NADP+  (cytoplasm)
   Genes: AYS04_RS02680 or AYS04_RS03770

13. 9-methyl-3-hydroxy-decanoyl-ACP hydro-lyase, EC 4.2.1.59
   9-methyl-3-hydroxy-decanoyl-ACP -> 9-methyl-trans-dec-2-enoyl-ACP + H2O  (cytoplasm)

14. 9-methyl-trans-dec-2-enoyl-ACPNAD+ oxidoreductase (A-specific), EC 1.3.1.9
   9-methyl-trans-dec-2-enoyl-ACP + H+ + NADH -> 9-methyl-decanoyl-ACP + NAD+  (cytoplasm)
   Genes: AYS04_RS01360

15. 9-methyl-decanoyl-ACPmalonyl-[acyl-carrier-protein] C-acyltransferase (decarboxylating), EC 2.3.1.41
   9-methyl-decanoyl-ACP + H+ + Malonyl-[acyl-carrier protein] -> 11-methyl-3-oxo-dodecanoyl-ACP + acyl carrier protein + CO2  (cytoplasm)
   Genes: AYS04_RS03760 and AYS04_RS01535

16. 11-methyl-3-oxo-dodecanoyl-ACPNADP+ oxidoreductase, EC 1.1.1.100
   11-methyl-3-oxo-dodecanoyl-ACP + H+ + NADPH <-> 11-methyl-3-hydroxy-dodecanoyl-ACP + NADP+  (cytoplasm)
   Genes: AYS04_RS03770 or AYS04_RS02680

17. 11-methyl-3-hydroxy-dodecanoyl-ACP hydro-lyase, EC 4.2.1.59
   11-methyl-3-hydroxy-dodecanoyl-ACP -> 11-methyl-trans-dodec-2-enoyl-ACP + H2O  (cytoplasm)

18. 11-methyl-trans-dodec-2-enoyl-ACPNAD+ oxidoreductase (A-specific), EC 1.3.1.9
   11-methyl-trans-dodec-2-enoyl-ACP + H+ + NADH -> 11-methyl-dodecanoyl-ACP + NAD+  (cytoplasm)
   Genes: AYS04_RS01360

19. 11-methyl-dodecanoyl-ACPmalonyl-[acyl-carrier-protein] C-acyltransferase (decarboxylating), EC 2.3.1.41
   11-methyl-dodecanoyl-ACP + H+ + Malonyl-[acyl-carrier protein] -> 13-methyl-3-oxo-tetra-decanoyl-ACP + acyl carrier protein + CO2  (cytoplasm)
   Genes: AYS04_RS01535 and AYS04_RS03760

20. 13-methyl-3-oxo-tetra-decanoyl-ACPNADP+ oxidoreductase, EC 1.1.1.100
   13-methyl-3-oxo-tetra-decanoyl-ACP + H+ + NADPH <-> 13-methyl-3-hydroxy-tetra-decanoyl-ACP + NADP+  (cytoplasm)
   Genes: AYS04_RS02680 or AYS04_RS03770

21. 13-methyl-3-hydroxy-tetra-decanoyl-ACP hydro-lyase, EC 4.2.1.59
   13-methyl-3-hydroxy-tetra-decanoyl-ACP -> 13-methyl-trans-tetra-dec-2-enoyl-ACP + H2O  (cytoplasm)

22. 13-methyl-trans-tetra-dec-2-enoyl-ACPNAD+ oxidoreductase (A-specific), EC 1.3.1.9
   13-methyl-trans-tetra-dec-2-enoyl-ACP + H+ + NADH -> 13-methyl-tetra-decanoyl-ACP + NAD+  (cytoplasm)
   Genes: AYS04_RS01360

23. 13-methyl-tetra-decanoyl-ACPmalonyl-[acyl-carrier-protein] C-acyltransferase (decarboxylating), EC 2.3.1.41
   13-methyl-tetra-decanoyl-ACP + H+ + Malonyl-[acyl-carrier protein] -> 15-methyl-3-oxo-hexa-decanoyl-ACP + acyl carrier protein + CO2  (cytoplasm)
   Genes: AYS04_RS03760 and AYS04_RS01535

24. 15-methyl-3-oxo-hexa-decanoyl-ACPNADP+ oxidoreductase, EC 1.1.1.100
   15-methyl-3-oxo-hexa-decanoyl-ACP + H+ + NADPH <-> 15-methyl-3-hydroxy-hexa-decanoyl-ACP + NADP+  (cytoplasm)
   Genes: AYS04_RS03770 or AYS04_RS02680

25. 15-methyl-3-hydroxy-hexa-decanoyl-ACP hydro-lyase, EC 4.2.1.59
   15-methyl-3-hydroxy-hexa-decanoyl-ACP -> 15-methyl-trans-hexa-dec-2-enoyl-ACP + H2O  (cytoplasm)

26. 15-methyl-trans-hexa-dec-2-enoyl-ACPNAD+ oxidoreductase (A-specific), EC 1.3.1.9
   15-methyl-trans-hexa-dec-2-enoyl-ACP + H+ + NADH -> 15-methyl-hexa-decanoyl-ACP + NAD+  (cytoplasm)
   Genes: AYS04_RS01360

27. 4-methyl-3-oxo-hexanoyl-ACPmalonyl-[acyl-carrier-protein] C-acyltransferase (decarboxylating), EC 2.3.1.41
   2-methylbutanoyl-ACP,2-methylbutyryl-ACP + H+ + Malonyl-[acyl-carrier protein] -> 4-methyl-3-oxo-hexanoyl-ACP + acyl carrier protein + CO2  (cytoplasm)
   Genes: AYS04_RS03760 and AYS04_RS01535

28. 4-methyl-3-oxo-hexanoyl-ACPNADP+ oxidoreductase, EC 1.1.1.100
   4-methyl-3-oxo-hexanoyl-ACP + H+ + NADPH <-> 4-methyl-3-hydroxy-hexanoyl-ACP + NADP+  (cytoplasm)
   Genes: AYS04_RS02680 or AYS04_RS03770

29. 4-methyl-3-hydroxy-hexanoyl-ACP hydro-lyase, EC 4.2.1.59
   4-methyl-3-hydroxy-hexanoyl-ACP -> 4-methyl-trans-hex-2-enoyl-ACP + H2O  (cytoplasm)

30. 4-methyl-trans-hex-2-enoyl-ACPNAD+ oxidoreductase (A-specific), EC 1.3.1.9
   4-methyl-trans-hex-2-enoyl-ACP + H+ + NADH -> 4-methyl-hexanoyl-ACP + NAD+  (cytoplasm)
   Genes: AYS04_RS01360

31. 4-methyl-hexanoyl-ACPmalonyl-[acyl-carrier-protein] C-acyltransferase (decarboxylating), EC 2.3.1.41
   4-methyl-hexanoyl-ACP + H+ + Malonyl-[acyl-carrier protein] -> 6-methyl-3-oxo-octanoyl-ACP + acyl carrier protein + CO2  (cytoplasm)
   Genes: AYS04_RS03760 and AYS04_RS01535

32. 6-methyl-3-oxo-octanoyl-ACPNADP+ oxidoreductase, EC 1.1.1.100
   6-methyl-3-oxo-octanoyl-ACP + H+ + NADPH <-> 6-methyl-3-hydroxy-octanoyl-ACP + NADP+  (cytoplasm)
   Genes: AYS04_RS03770 or AYS04_RS02680

33. 6-methyl-3-hydroxy-octanoyl-ACP hydro-lyase, EC 4.2.1.59
   6-methyl-3-hydroxy-octanoyl-ACP -> 6-methyl-trans-oct-2-enoyl-ACP + H2O  (cytoplasm)

34. 6-methyl-trans-oct-2-enoyl-ACPNAD+ oxidoreductase (A-specific), EC 1.3.1.9
   6-methyl-trans-oct-2-enoyl-ACP + H+ + NADH -> 6-methyl-octanoyl-ACP + NAD+  (cytoplasm)
   Genes: AYS04_RS01360

35. 6-methyl-octanoyl-ACPmalonyl-[acyl-carrier-protein] C-acyltransferase (decarboxylating), EC 2.3.1.41
   6-methyl-octanoyl-ACP + H+ + Malonyl-[acyl-carrier protein] -> 8-methyl-3-oxo-decanoyl-ACP + acyl carrier protein + CO2  (cytoplasm)
   Genes: AYS04_RS01535 and AYS04_RS03760

36. 8-methyl-3-oxo-decanoyl-ACPNADP+ oxidoreductase, EC 1.1.1.100
   8-methyl-3-oxo-decanoyl-ACP + H+ + NADPH <-> 8-methyl-3-hydroxy-decanoyl-ACP + NADP+  (cytoplasm)
   Genes: AYS04_RS03770 or AYS04_RS02680

37. 8-methyl-3-hydroxy-decanoyl-ACP hydro-lyase, EC 4.2.1.59
   8-methyl-3-hydroxy-decanoyl-ACP -> 8-methyl-trans-dec-2-enoyl-ACP + H2O  (cytoplasm)

38. 8-methyl-trans-dec-2-enoyl-ACPNAD+ oxidoreductase (A-specific), EC 1.3.1.9
   8-methyl-trans-dec-2-enoyl-ACP + H+ + NADH -> 8-methyl-decanoyl-ACP + NAD+  (cytoplasm)
   Genes: AYS04_RS01360

39. 8-methyl-decanoyl-ACPmalonyl-[acyl-carrier-protein] C-acyltransferase (decarboxylating), EC 2.3.1.41
   8-methyl-decanoyl-ACP + H+ + Malonyl-[acyl-carrier protein] -> 10-methyl-3-oxo-dodecanoyl-ACP + acyl carrier protein + CO2  (cytoplasm)
   Genes: AYS04_RS01535 and AYS04_RS03760

40. 10-methyl-3-oxo-dodecanoyl-ACPNADP+ oxidoreductase, EC 1.1.1.100
   10-methyl-3-oxo-dodecanoyl-ACP + H+ + NADPH <-> 10-methyl-3-hydroxy-dodecanoyl-ACP + NADP+  (cytoplasm)
   Genes: AYS04_RS03770 or AYS04_RS02680

41. 10-methyl-3-hydroxy-dodecanoyl-ACP hydro-lyase, EC 4.2.1.59
   10-methyl-3-hydroxy-dodecanoyl-ACP -> 10-methyl-trans-dodec-2-enoyl-ACP + H2O  (cytoplasm)

42. 10-methyl-trans-dodec-2-enoyl-ACPNAD+ oxidoreductase (A-specific), EC 1.3.1.9
   10-methyl-trans-dodec-2-enoyl-ACP + H+ + NADH -> 10-methyl-dodecanoyl-ACP + NAD+  (cytoplasm)
   Genes: AYS04_RS01360

43. 10-methyl-dodecanoyl-ACPmalonyl-[acyl-carrier-protein] C-acyltransferase (decarboxylating), EC 2.3.1.41
   10-methyl-dodecanoyl-ACP + H+ + Malonyl-[acyl-carrier protein] -> 12-methyl-3-oxo-tetra-decanoyl-ACP + acyl carrier protein + CO2  (cytoplasm)
   Genes: AYS04_RS01535 and AYS04_RS03760

44. 12-methyl-3-oxo-tetra-decanoyl-ACPNADP+ oxidoreductase, EC 1.1.1.100
   12-methyl-3-oxo-tetra-decanoyl-ACP + H+ + NADPH <-> 12-methyl-3-hydroxy-tetra-decanoyl-ACP + NADP+  (cytoplasm)
   Genes: AYS04_RS02680 or AYS04_RS03770

45. 12-methyl-3-hydroxy-tetra-decanoyl-ACP hydro-lyase, EC 4.2.1.59
   12-methyl-3-hydroxy-tetra-decanoyl-ACP -> 12-methyl-trans-tetra-dec-2-enoyl-ACP + H2O  (cytoplasm)

46. 12-methyl-trans-tetra-dec-2-enoyl-ACPNAD+ oxidoreductase (A-specific), EC 1.3.1.9
   12-methyl-trans-tetra-dec-2-enoyl-ACP + H+ + NADH -> 12-methyl-tetra-decanoyl-ACP + NAD+  (cytoplasm)
   Genes: AYS04_RS01360

47. 12-methyl-tetra-decanoyl-ACPmalonyl-[acyl-carrier-protein] C-acyltransferase (decarboxylating), EC 2.3.1.41
   12-methyl-tetra-decanoyl-ACP + H+ + Malonyl-[acyl-carrier protein] -> 14-methyl-3-oxo-hexa-decanoyl-ACP + acyl carrier protein + CO2  (cytoplasm)
   Genes: AYS04_RS03760 and AYS04_RS01535

48. 14-methyl-3-oxo-hexa-decanoyl-ACPNADP+ oxidoreductase, EC 1.1.1.100
   14-methyl-3-oxo-hexa-decanoyl-ACP + H+ + NADPH <-> 14-methyl-3-hydroxy-hexa-decanoyl-ACP + NADP+  (cytoplasm)
   Genes: AYS04_RS03770 or AYS04_RS02680

49. 14-methyl-3-hydroxy-hexa-decanoyl-ACP hydro-lyase, EC 4.2.1.59
   14-methyl-3-hydroxy-hexa-decanoyl-ACP -> 14-methyl-trans-hexa-dec-2-enoyl-ACP + H2O  (cytoplasm)

50. 14-methyl-trans-hexa-dec-2-enoyl-ACPNAD+ oxidoreductase (A-specific), EC 1.3.1.9
   14-methyl-trans-hexa-dec-2-enoyl-ACP + H+ + NADH -> 14-methyl-hexa-decanoyl-ACP + NAD+  (cytoplasm)
   Genes: AYS04_RS01360

51. 10-methyl-trans-undec-2-enoyl-ACPNAD+ oxidoreductase (A-specific), EC 1.3.1.9
   10-methyl-trans-undec-2-enoyl-ACP + H+ + NADH -> 10-methyl-undecanoyl-ACP + NAD+  (cytoplasm)
   Genes: AYS04_RS01360

52. 10-methyl-undecanoyl-ACPmalonyl-[acyl-carrier-protein] C-acyltransferase (decarboxylating), EC 2.3.1.41
   10-methyl-undecanoyl-ACP + H+ + Malonyl-[acyl-carrier protein] -> 12-methyl-3-oxo-tridecanoyl-ACP + acyl carrier protein + CO2  (cytoplasm)
   Genes: AYS04_RS03760 and AYS04_RS01535

53. 12-methyl-3-oxo-tridecanoyl-ACPNADP+ oxidoreductase, EC 1.1.1.100
   12-methyl-3-oxo-tridecanoyl-ACP + H+ + NADPH <-> 12-methyl-3-hydroxy-tridecanoyl-ACP + NADP+  (cytoplasm)
   Genes: AYS04_RS02680 or AYS04_RS03770

54. 12-methyl-trans-tridec-2-enoyl-ACPNAD+ oxidoreductase (A-specific), EC 1.3.1.9
   12-methyl-trans-tridec-2-enoyl-ACP + H+ + NADH -> 12-methyl-tridecanoyl-ACP + NAD+  (cytoplasm)
   Genes: AYS04_RS01360

55. 12-methyl-tridecanoyl-ACPmalonyl-[acyl-carrier-protein] C-acyltransferase (decarboxylating), EC 2.3.1.41
   12-methyl-tridecanoyl-ACP + H+ + Malonyl-[acyl-carrier protein] -> 14-methyl-3-oxo-pentadecanoyl-ACP + acyl carrier protein + CO2  (cytoplasm)
   Genes: AYS04_RS03760 and AYS04_RS01535

56. 14-methyl-3-oxo-pentadecanoyl-ACPNADP+ oxidoreductase, EC 1.1.1.100
   14-methyl-3-oxo-pentadecanoyl-ACP + H+ + NADPH <-> 14-methyl-3-hydroxy-pentadecanoyl-ACP + NADP+  (cytoplasm)
   Genes: AYS04_RS02680 or AYS04_RS03770

57. 14-methyl-trans-pentadec-2-enoyl-ACPNAD+ oxidoreductase (A-specific), EC 1.3.1.9
   14-methyl-trans-pentadec-2-enoyl-ACP + H+ + NADH -> 14-methyl-pentadecanoyl-ACP + NAD+  (cytoplasm)
   Genes: AYS04_RS01360

58. 4-methyl-trans-pent-2-enoyl-ACPNAD+ oxidoreductase (A-specific), EC 1.3.1.9
   4-methyl-trans-pent-2-enoyl-ACP + H+ + NADH -> 4-methyl-pentanoyl-ACP + NAD+  (cytoplasm)
   Genes: AYS04_RS01360

59. 4-methyl-pentanoyl-ACPmalonyl-[acyl-carrier-protein] C-acyltransferase (decarboxylating), EC 2.3.1.41
   4-methyl-pentanoyl-ACP + H+ + Malonyl-[acyl-carrier protein] -> 6-methyl-3-oxo-heptanoyl-ACP + acyl carrier protein + CO2  (cytoplasm)
   Genes: AYS04_RS03760 and AYS04_RS01535

60. 6-methyl-3-oxo-heptanoyl-ACPNADP+ oxidoreductase, EC 1.1.1.100
   6-methyl-3-oxo-heptanoyl-ACP + H+ + NADPH <-> 6-methyl-3-hydroxy-heptanoyl-ACP + NADP+  (cytoplasm)
   Genes: AYS04_RS03770 or AYS04_RS02680

61. 6-methyl-trans-hept-2-enoyl-ACPNAD+ oxidoreductase (A-specific), EC 1.3.1.9
   6-methyl-trans-hept-2-enoyl-ACP + H+ + NADH -> 6-methyl-heptanoyl-ACP + NAD+  (cytoplasm)
   Genes: AYS04_RS01360

62. 6-methyl-heptanoyl-ACPmalonyl-[acyl-carrier-protein] C-acyltransferase (decarboxylating), EC 2.3.1.41
   6-methyl-heptanoyl-ACP + H+ + Malonyl-[acyl-carrier protein] -> 8-methyl-3-oxo-nonanoyl-ACP + acyl carrier protein + CO2  (cytoplasm)
   Genes: AYS04_RS01535 and AYS04_RS03760

63. 8-methyl-3-oxo-nonanoyl-ACPNADP+ oxidoreductase, EC 1.1.1.100
   8-methyl-3-oxo-nonanoyl-ACP + H+ + NADPH <-> 8-methyl-3-hydroxy-nonanoyl-ACP + NADP+  (cytoplasm)
   Genes: AYS04_RS02680 or AYS04_RS03770

64. 8-methyl-trans-non-2-enoyl-ACPNAD+ oxidoreductase (A-specific), EC 1.3.1.9
   8-methyl-trans-non-2-enoyl-ACP + H+ + NADH -> 8-methyl-nonanoyl-ACP + NAD+  (cytoplasm)
   Genes: AYS04_RS01360

65. 8-methyl-nonanoyl-ACPmalonyl-[acyl-carrier-protein] C-acyltransferase (decarboxylating), EC 2.3.1.41
   8-methyl-nonanoyl-ACP + H+ + Malonyl-[acyl-carrier protein] -> 10-methyl-3-oxo-undecanoyl-ACP + acyl carrier protein + CO2  (cytoplasm)
   Genes: AYS04_RS01535 and AYS04_RS03760

66. 10-methyl-3-oxo-undecanoyl-ACPNADP+ oxidoreductase, EC 1.1.1.100
   10-methyl-3-oxo-undecanoyl-ACP + H+ + NADPH <-> 10-methyl-3-hydroxy-undecanoyl-ACP + NADP+  (cytoplasm)
   Genes: AYS04_RS02680 or AYS04_RS03770

67. beta-ketoacyl-ACP synthase, EC 2.3.1.41
   Acetyl-ACP + H+ + Malonyl-[acyl-carrier protein] -> acyl carrier protein + Acetoacetyl-ACP + CO2  (cytoplasm)
   Genes: AYS04_RS03760 and AYS04_RS01535

68. 3-oxoacyl-[acyl-carrier-protein] reductase (n-C4:0), EC 1.1.1.100
   Acetoacetyl-ACP + H+ + NADPH <-> (3R)-3-Hydroxyacyl-[acyl-carrier protein] + NADP+  (cytoplasm)
   Genes: AYS04_RS02680 or AYS04_RS03770 or WP_001874991.1

69. 3-hydroxyacyl-[acyl-carrier-protein] dehydratase (n-C4:0), EC 4.2.1.59
   (3R)-3-Hydroxyacyl-[acyl-carrier protein] -> But-2-enoyl-[acyl-carrier protein] + H2O  (cytoplasm)

70. enoyl-[acyl-carrier-protein] reductase (NADH) (n-C4:0), EC 1.3.1.9
   But-2-enoyl-[acyl-carrier protein] + H+ + NADH -> Butyryl-ACP (n-C4:0ACP) + NAD+  (cytoplasm)
   Genes: AYS04_RS01360

71. 3-oxoacyl-[acyl-carrier-protein] synthase (n-C6:0), EC 2.3.1.41
   Butyryl-ACP (n-C4:0ACP) + H+ + Malonyl-[acyl-carrier protein] -> 3-Oxohexanoyl-[acyl-carrier protein] + acyl carrier protein + CO2  (cytoplasm)
   Genes: AYS04_RS01535 and AYS04_RS03760

72. 3-oxoacyl-[acyl-carrier-protein] reductase (n-C6:0), EC 1.1.1.100
   3-Oxohexanoyl-[acyl-carrier protein] + H+ + NADPH <-> (R)-3-Hydroxyhexanoyl-[acyl-carrier protein] + NADP+  (cytoplasm)
   Genes: AYS04_RS03770 or AYS04_RS02680 or WP_001874991.1

73. 3-hydroxyacyl-[acyl-carrier-protein] dehydratase (n-C6:0), EC 4.2.1.59
   (R)-3-Hydroxyhexanoyl-[acyl-carrier protein] -> H2O + trans-Hex-2-enoyl-[acyl-carrier protein]  (cytoplasm)

74. enoyl-[acyl-carrier-protein] reductase (NADH) (n-C6:0), EC 1.3.1.9
   H+ + NADH + trans-Hex-2-enoyl-[acyl-carrier protein] -> Hexanoyl-ACP (n-C6:0ACP) + NAD+  (cytoplasm)
   Genes: AYS04_RS01360

75. 3-oxoacyl-[acyl-carrier-protein] synthase (n-C8:0), EC 2.3.1.41
   H+ + Hexanoyl-ACP (n-C6:0ACP) + Malonyl-[acyl-carrier protein] -> 3-Oxooctanoyl-[acyl-carrier protein] + acyl carrier protein + CO2  (cytoplasm)
   Genes: AYS04_RS03760 and AYS04_RS01535

76. 3-oxoacyl-[acyl-carrier-protein] reductase (n-C8:0), EC 1.1.1.100
   3-Oxooctanoyl-[acyl-carrier protein] + H+ + NADPH <-> (R)-3-Hydroxyoctanoyl-[acyl-carrier protein] + NADP+  (cytoplasm)
   Genes: AYS04_RS03770 or AYS04_RS02680 or WP_001874991.1

77. 3-hydroxyacyl-[acyl-carrier-protein] dehydratase (n-C8:0), EC 4.2.1.59
   (R)-3-Hydroxyoctanoyl-[acyl-carrier protein] -> H2O + trans-Oct-2-enoyl-[acyl-carrier protein]  (cytoplasm)

78. enoyl-[acyl-carrier-protein] reductase (NADH) (n-C8:0), EC 1.3.1.9
   H+ + NADH + trans-Oct-2-enoyl-[acyl-carrier protein] -> NAD+ + Octanoyl-ACP (n-C8:0ACP)  (cytoplasm)
   Genes: AYS04_RS01360

79. 3-oxoacyl-[acyl-carrier-protein] synthase (n-C10:0), EC 2.3.1.41
   H+ + Malonyl-[acyl-carrier protein] + Octanoyl-ACP (n-C8:0ACP) -> 3-Oxodecanoyl-[acyl-carrier protein] + acyl carrier protein + CO2  (cytoplasm)
   Genes: AYS04_RS01535 and AYS04_RS03760

80. 3-oxoacyl-[acyl-carrier-protein] reductase (n-C10:0), EC 1.1.1.100
   3-Oxodecanoyl-[acyl-carrier protein] + H+ + NADPH <-> (R)-3-Hydroxydecanoyl-[acyl-carrier protein] + NADP+  (cytoplasm)
   Genes: AYS04_RS02680 or AYS04_RS03770 or WP_001874991.1

81. 3-hydroxyacyl-[acyl-carrier-protein] dehydratase (n-C10:0), EC 4.2.1.59
   (R)-3-Hydroxydecanoyl-[acyl-carrier protein] -> H2O + trans-Dec-2-enoyl-[acyl-carrier protein]  (cytoplasm)

82. enoyl-[acyl-carrier-protein] reductase (NADH) (n-C10:0), EC 1.3.1.9
   H+ + NADH + trans-Dec-2-enoyl-[acyl-carrier protein] -> Decanoyl-ACP (n-C10:0ACP) + NAD+  (cytoplasm)
   Genes: AYS04_RS01360

83. 3-oxoacyl-[acyl-carrier-protein] synthase (n-C12:0), EC 2.3.1.41
   Decanoyl-ACP (n-C10:0ACP) + H+ + Malonyl-[acyl-carrier protein] -> 3-Oxododecanoyl-[acyl-carrier protein] + acyl carrier protein + CO2  (cytoplasm)
   Genes: AYS04_RS01535 and AYS04_RS03760

84. 3-oxoacyl-[acyl-carrier-protein] reductase (n-C12:0), EC 1.1.1.100
   3-Oxododecanoyl-[acyl-carrier protein] + H+ + NADPH <-> (R)-3-Hydroxydodecanoyl-[acyl-carrier protein] + NADP+  (cytoplasm)
   Genes: AYS04_RS03770 or AYS04_RS02680 or WP_001874991.1

85. 3-hydroxyacyl-[acyl-carrier-protein] dehydratase (n-C12:0), EC 4.2.1.59
   (R)-3-Hydroxydodecanoyl-[acyl-carrier protein] -> H2O + trans-Dodec-2-enoyl-[acyl-carrier protein]  (cytoplasm)

86. enoyl-[acyl-carrier-protein] reductase (NADH) (n-C12:0), EC 1.3.1.9
   H+ + NADH + trans-Dodec-2-enoyl-[acyl-carrier protein] -> Dodecanoyl-ACP (n-C12:0ACP) + NAD+  (cytoplasm)
   Genes: AYS04_RS01360

87. 3-oxoacyl-[acyl-carrier-protein] synthase (n-C14:0), EC 2.3.1.41
   Dodecanoyl-ACP (n-C12:0ACP) + H+ + Malonyl-[acyl-carrier protein] -> 3-Oxotetradecanoyl-[acyl-carrier protein] + acyl carrier protein + CO2  (cytoplasm)
   Genes: AYS04_RS01535 and AYS04_RS03760

88. 3-oxoacyl-[acyl-carrier-protein] reductase (n-C14:0), EC 1.1.1.100
   3-Oxotetradecanoyl-[acyl-carrier protein] + H+ + NADPH <-> (R)-3-Hydroxytetradecanoyl-[acyl-carrier protein] + NADP+  (cytoplasm)
   Genes: AYS04_RS02680 or AYS04_RS03770 or WP_001874991.1

89. 3-hydroxyacyl-[acyl-carrier-protein] dehydratase (n-C14:0), EC 4.2.1.59
   (R)-3-Hydroxytetradecanoyl-[acyl-carrier protein] -> H2O + trans-Tetradec-2-enoyl-[acyl-carrier protein]  (cytoplasm)

90. enoyl-[acyl-carrier-protein] reductase (NADH) (n-C14:0), EC 1.3.1.9
   H+ + NADH + trans-Tetradec-2-enoyl-[acyl-carrier protein] -> Myristoyl-ACP (n-C14:0ACP) + NAD+  (cytoplasm)
   Genes: AYS04_RS01360

91. 3-oxoacyl-[acyl-carrier-protein] synthase (n-C16:0), EC 2.3.1.41
   H+ + Malonyl-[acyl-carrier protein] + Myristoyl-ACP (n-C14:0ACP) -> 3-Oxohexadecanoyl-[acyl-carrier protein] + acyl carrier protein + CO2  (cytoplasm)
   Genes: AYS04_RS01535 and AYS04_RS03760

92. 3-oxoacyl-[acyl-carrier-protein] reductase (n-C16:0), EC 1.1.1.100
   3-Oxohexadecanoyl-[acyl-carrier protein] + H+ + NADPH <-> R-3-hydroxypalmitoyl-[acyl-carrier protein] + NADP+  (cytoplasm)
   Genes: AYS04_RS02680 or AYS04_RS03770 or WP_001874991.1

93. 3-hydroxyacyl-[acyl-carrier-protein] dehydratase (n-C16:0), EC 4.2.1.59
   R-3-hydroxypalmitoyl-[acyl-carrier protein] -> H2O + trans-Hexadec-2-enoyl-[acyl-carrier protein]  (cytoplasm)

94. enoyl-[acyl-carrier-protein] reductase (NADH) (n-C16:0), EC 1.3.1.9
   H+ + NADH + trans-Hexadec-2-enoyl-[acyl-carrier protein] -> NAD+ + Palmitoyl-ACP (n-C16:0ACP)  (cytoplasm)
   Genes: AYS04_RS01360

95. 3-oxoacyl-[acyl-carrier-protein] synthase (n-C18:0), EC 2.3.1.41
   H+ + Malonyl-[acyl-carrier protein] + Palmitoyl-ACP (n-C16:0ACP) -> 3-Oxooctadecanoyl-[acyl-carrier protein] + acyl carrier protein + CO2  (cytoplasm)
   Genes: AYS04_RS03760 and AYS04_RS01535

96. 3-oxoacyl-[acyl-carrier-protein] reductase (n-C18:0), EC 1.1.1.100
   3-Oxooctadecanoyl-[acyl-carrier protein] + H+ + NADPH <-> (R)-3-Hydroxyoctadecanoyl-[acyl-carrier protein] + NADP+  (cytoplasm)
   Genes: AYS04_RS02680 or AYS04_RS03770

97. 3-hydroxyacyl-[acyl-carrier-protein] dehydratase (n-C18:0), EC 4.2.1.59
   (R)-3-Hydroxyoctadecanoyl-[acyl-carrier protein] -> H2O + trans-octadec-2-enoyl-[acyl-carrier protein]  (cytoplasm)

98. enoyl-[acyl-carrier-protein] reductase (NADH) (n-C18:0), EC 1.3.1.9
   H+ + NADH + trans-octadec-2-enoyl-[acyl-carrier protein] -> NAD+ + Octadecanoyl-ACP (n-C18:0ACP)  (cytoplasm)
   Genes: AYS04_RS01360

99. Fatty Acid Synthase Polyunsaturated Fatty Acid Biosynthesis, EC 2.3.1.85
   3-Oxostearoyl-ACP + H+ + NADPH -> 3-Hydroxystearoyl-ACP + NADP+  (cytoplasm)
   Genes: WP_001874991.1

Genes: AYS04_RS02680, AYS04_RS03770, WP_001874991.1, AYS04_RS01535, AYS04_RS03760, AYS04_RS01360

Subsystem: Fatty acid synthesis